# phospholipid biosynthesis CL(15:0cyclo/16:0/18:1(9Z)/16:0) (PW001112)

Organism: Escherichia coli K-12 MG1655
Source: ECMDB

## Reactions of these enzymes among the pathway's metabolites
1. Dihydroxyacetone phosphate + Hydrogen Ion + NADPH => NADP + Glycerol 3-phosphate; enzyme: Glycerol-3-phosphate dehydrogenase [NAD(P)+] (gpsA)
2. DG(19:1(9Z)/18:1(9Z)/0:0) + Hydrogen Ion + Cytidine triphosphate => Pyrophosphate + CDP-DG(19:1(9Z)/18:1(9Z)); enzyme: Phosphatidate cytidylyltransferase (cdsA)
3. CDP-DG(19:1(9Z)/18:1(9Z)) + Glycerol 3-phosphate => Hydrogen Ion + Cytidine monophosphate + PGP(18:1(9Z)/18:1(9Z)); enzyme: CDP-diacylglycerol--glycerol-3-phosphate 3-phosphatidyltransferase (pgsA)
4. CDP-DG(19:1(9Z)/18:1(9Z)) + Glycerol 3-phosphate => PGP(16:0/16:0) + Cytidine monophosphate + Hydrogen Ion; enzyme: CDP-diacylglycerol--glycerol-3-phosphate 3-phosphatidyltransferase (pgsA)
5. PGP(16:0/16:0) + Water => PG(16:0/16:0) + Phosphate; enzyme: Phosphatidylglycerophosphatase A (pgpA), Phosphatidylglycerophosphatase B (pgpB)
6. PS(18:1(11Z)/16:0) + Hydrogen Ion => PE(18:1(11Z)/16:0) + Carbon dioxide; enzyme: Phosphatidylserine decarboxylase proenzyme (psd)

## Proteins
1-acyl-sn-glycerol-3-phosphate acyltransferase (plsC, b3018, P26647); Acyl carrier protein (acpP, b1094, P0A6A8); CDP-diacylglycerol--glycerol-3-phosphate 3-phosphatidyltransferase (pgsA, b1912, P0ABF8); CDP-diacylglycerol--serine O-phosphatidyltransferase (pssA, b2585, P23830); Cardiolipin synthase C (clsC, b1046, P75919); Glycerol-3-phosphate acyltransferase (plsB, b4041, P0A7A7); Glycerol-3-phosphate dehydrogenase [NAD(P)+] (gpsA, b3608, P0A6S7); Phosphatidate cytidylyltransferase (cdsA, b0175, P0ABG1); Phosphatidylglycerophosphatase A (pgpA, b0418, P18200); Phosphatidylglycerophosphatase B (pgpB, b1278, P0A924); Phosphatidylserine decarboxylase proenzyme (psd, b4160, P0A8K1)

## Metabolites
CDP-DG(19:1(9Z)/18:1(9Z)); CL(15:0cyclo/16:0/18:1(9Z)/16:0); Carbon dioxide; Coenzyme A; Cytidine monophosphate; Cytidine triphosphate; DG(19:1(9Z)/18:1(9Z)/0:0); Dihydroxyacetone phosphate; Ethanolamine; Glycerol 3-phosphate; Hydrogen ion; L-Serine; LPA(18:1(9Z)/0:0); NADP; NADPH; Octadecenoyl-CoA (N-C18:1CoA); PE(15:0/18:1(9Z)); PE(18:1(11Z)/16:0); PE(18:1(9Z)/15:0); PG(16:0/16:0); PGP(16:0/16:0); PGP(18:1(9Z)/18:1(9Z)); PS(15:0/19:iso); PS(18:1(11Z)/16:0); PS(19:iso/18:1(9Z)); Phosphate; Pyrophosphate; Stearoyl-CoA; Water